modelKMX_EST (edkerk/pcSecYeastSpecies): Transport (part 10 of 110)
Organism: an organism or community that the file does not name
21473 reactions and 269 genes.
The model file names no subsystems; reactions are grouped by the subsystem or pathway that their identifiers have in BiGG, VMH, KEGG or MetaCyc, so a group may be only a fragment of its pathway.

1047. KLMA_20490_ERNG_FLI_NG_Cwh41p_complex ER Glycan trimming I (KLMA_20490_ERNG_FLI_NG_sec_Cwh41p_complex)
   H2O[endoplasmic reticulum] + KLMA_20490_G3M9 [endoplasmic reticulum] → D-glucose[endoplasmic reticulum] + KLMA_20490_G2M9 [endoplasmic reticulum]

1048. KLMA_20490_ERNG_FLII_NG_Rot2p_complex ER Glycan trimming II (KLMA_20490_ERNG_FLII_NG_sec_Rot2p_complex)
   H2O[endoplasmic reticulum] + KLMA_20490_G2M9 [endoplasmic reticulum] → D-glucose[endoplasmic reticulum] + KLMA_20490_G1M9 [endoplasmic reticulum]

1049. KLMA_20490_ERNG_FLIII_NG_Rot2p_complex ER Glycan trimming III (KLMA_20490_ERNG_FLIII_NG_sec_Rot2p_complex)
   H2O[endoplasmic reticulum] + KLMA_20490_G1M9 [endoplasmic reticulum] → D-glucose[endoplasmic reticulum] + KLMA_20490_M9 [endoplasmic reticulum]

1050. KLMA_20490_ERNG_FLIV_NG_Mns1p_complex ER demanosylation I (KLMA_20490_ERNG_FLIV_NG_sec_Mns1p_complex)
   H2O[endoplasmic reticulum] + KLMA_20490_M9 [endoplasmic reticulum] → D-mannose [endoplasmic reticulum] + KLMA_20490_M8 [endoplasmic reticulum]

1051. KLMA_20490_M8_COPII_TransM_ERGL1B_sec_Sec12p_Sar1p_Sec23p_Sec24p_Bet1p_Bos1p_complex Pre budding complex forming for soluble proteins (KLMA_20490_COPII_TransM_ERGL1B_sec_Sec12p_Sar1p_Sec23p_Sec24p_Bet1p_Bos1p_complex)
   H2O[endoplasmic reticulum] + GTP [endoplasmic reticulum] + KLMA_20490_M8 [endoplasmic reticulum] → H+[endoplasmic reticulum] + GDP [endoplasmic reticulum] + phosphate [endoplasmic reticulum] + KLMA_20490_M8_COP_coated [endoplasmic reticulum]

1052. KLMA_20490_M8_COPII_common_ERGLA_Sec12p_Sar1p_Sec23p_Sec24p_Erv29p COPII formation (KLMA_20490_COPII_ERGL_sec_Sec13p_Sec31p_Sec16p_Sed4p_Sec5p_Sec17p_complex)
   KLMA_20490_M8_COP_coated [endoplasmic reticulum] → KLMA 20490 M8 COP coated [cytoplasm]

1053. KLMA_20490_M8_COPII_common_ERGLA_Ypt1p_Uso1p_bug1p_Bet3p_Bet5p_Trs20p_Trs23p_Trs31p_Trs33p COPII fusion (KLMA_20490_COPII_ERGL_sec_Ypt1p_Uso1p_bug1p_Bet3p_Bet5p_Trs20p_Trs23p_Trs31p_Trs33p_complex)
   H2O [cytoplasm] + GTP [cytoplasm] + KLMA 20490 M8 COP coated [cytoplasm] → H+ [cytoplasm] + phosphate [cytoplasm] + GDP [cytoplasm] + KLMA 20490 M8[Golgi] [Golgi]

1054. KLMA 20490 M9 ERAD misfold sec Kar2p complex (KLMA_20490_misfold_ERAD_sec_Kar2p_complex)
   14 H2O[endoplasmic reticulum] + 14 ATP [endoplasmic reticulum] + KLMA_20490_M9 [endoplasmic reticulum] → 14 H+[endoplasmic reticulum] + 14 phosphate [endoplasmic reticulum] + 14 ADP [endoplasmic reticulum] + KLMA_20490_M9_misf [endoplasmic reticulum]

1055. KLMA_20490_M9_ER demanosylation_s_ERAD3A_sec_Mns1p_complex (KLMA_20490_ERAD3A_sec_Mns1p_complex)
   H2O[endoplasmic reticulum] + KLMA_20490_M9_misf_G1 [endoplasmic reticulum] → D-mannose [endoplasmic reticulum] + KLMA_20490_M9_misf_G2 [endoplasmic reticulum]

1056. KLMA_20490_M9_ERNG_FL_NG_Htm1p_Pdi1P complex ER demanosylation (KLMA_20490_ERAD4A_sec_Mnl1p_Pdi1p_complex)
   H2O[endoplasmic reticulum] + KLMA_20490_M9_misf_G2 [endoplasmic reticulum] → D-mannose [endoplasmic reticulum] + KLMA_20490_M9_misf_G3 [endoplasmic reticulum]

1057. KLMA 20490 M9 cycle accumulation sec acc kar2p complex (KLMA_20490_cycle_accumulation_sec_acc_Kar2p_complex)
   140 H2O[endoplasmic reticulum] + 140 ATP [endoplasmic reticulum] + KLMA_20490_M9_misf2 [endoplasmic reticulum] → 140 H+[endoplasmic reticulum] + 140 phosphate [endoplasmic reticulum] + 140 ADP [endoplasmic reticulum] + KLMA_20490_M9_misfolding_acc [endoplasmic reticulum]

1058. KLMA 20505 ERAD misfold sec Kar2p complex (KLMA_20505_misfold_ERAD_sec_Kar2p_complex)
   26 H2O[endoplasmic reticulum] + 26 ATP [endoplasmic reticulum] + KLMA_20505 [endoplasmic reticulum] → 26 H+[endoplasmic reticulum] + 26 phosphate [endoplasmic reticulum] + 26 ADP [endoplasmic reticulum] + KLMA_20505_misf [endoplasmic reticulum]

1059. KLMA 20505 cycle accumulation sec acc kar2p complex (KLMA_20505_cycle_accumulation_sec_acc_Kar2p_complex)
   260 H2O[endoplasmic reticulum] + 260 ATP [endoplasmic reticulum] + KLMA_20505_misf2 [endoplasmic reticulum] → 260 H+[endoplasmic reticulum] + 260 phosphate [endoplasmic reticulum] + 260 ADP [endoplasmic reticulum] + KLMA_20505_misfolding_acc [endoplasmic reticulum]

1060. KLMA_20505_COPII_TransM_ERGL1B_sec_Sec12p_Sar1p_Sec23p_Sec24p_Bet1p_Bos1p_complex Pre budding complex forming for soluble proteins (KLMA_20505_COPII_TransM_ERGL1B_sec_Sec12p_Sar1p_Sec23p_Sec24p_Bet1p_Bos1p_complex)
   H2O[endoplasmic reticulum] + GTP [endoplasmic reticulum] + KLMA_20505 [endoplasmic reticulum] → H+[endoplasmic reticulum] + GDP [endoplasmic reticulum] + phosphate [endoplasmic reticulum] + KLMA_20505_COP_coated [endoplasmic reticulum]

1061. KLMA_20505_COPII_common_ERGLA_Sec12p_Sar1p_Sec23p_Sec24p_Erv29p COPII formation (KLMA_20505_COPII_ERGL_sec_Sec13p_Sec31p_Sec16p_Sed4p_Sec5p_Sec17p_complex)
   KLMA_20505_COP_coated [endoplasmic reticulum] → KLMA 20505 COP coated [cytoplasm]

1062. KLMA_20505_COPII_common_ERGLA_Ypt1p_Uso1p_bug1p_Bet3p_Bet5p_Trs20p_Trs23p_Trs31p_Trs33p COPII fusion (KLMA_20505_COPII_ERGL_sec_Ypt1p_Uso1p_bug1p_Bet3p_Bet5p_Trs20p_Trs23p_Trs31p_Trs33p_complex)
   H2O [cytoplasm] + GTP [cytoplasm] + KLMA 20505 COP coated [cytoplasm] → H+ [cytoplasm] + phosphate [cytoplasm] + GDP [cytoplasm] + KLMA_20505[Golgi] [Golgi]

1063. KLMA 20544 ERAD misfold sec Kar2p complex (KLMA_20544_misfold_ERAD_sec_Kar2p_complex)
   15 H2O[endoplasmic reticulum] + 15 ATP [endoplasmic reticulum] + KLMA_20544 [endoplasmic reticulum] → 15 H+[endoplasmic reticulum] + 15 phosphate [endoplasmic reticulum] + 15 ADP [endoplasmic reticulum] + KLMA_20544_misf [endoplasmic reticulum]

1064. KLMA_30485_GPI_GPI transfer using sugar and lipid dispatched from misfolded GPI protein_GPIR_complex (KLMA_30485_GPIRIB_sec_GPIR_complex)
   6-O-2-O-alpha-D-mannosyl-(1-2)-{alpha-D-mannosyl-2-O-((2-aminoethyl)phosphoryl)-(1-2)-alpha-D-mannosyl-(1-6)-2-O-((2-aminoethyl)phosphoryl)-alpha-D-mannosyl-(1-4)-alpha-D-glucosaminyl}-O-inositol-P-ceramide C (C26) [endoplasmic reticulum] + KLMA_30485 [endoplasmic reticulum] → H2O[endoplasmic reticulum] + KLMA_30485_GPI_G6 [endoplasmic reticulum]

1065. KLMA_30485_GPI_G6_OG_EROG_Pmt2p_Pmt5p_Pmt1p_Pmt6p_Pmt4p_Pmt3p_complex ER O-glycosylation (KLMA_30485_OG_EROG_sec_Pmt2p_Pmt5p_Pmt1p_Pmt6p_Pmt4p_Pmt3p_complex)
   dolichyl D-mannosyl phosphate [endoplasmic reticulum] + KLMA_30485_GPI_G6 [endoplasmic reticulum] → dolichyl phosphate[endoplasmic reticulum] + KLMA_30485_GPI_G6_OG_M1 [endoplasmic reticulum]

1066. KLMA_30485_GPI_G6_OG_M1_ERNG_NG_OSTC_complex ER N-glycosylation (KLMA_30485_ERNG_NG_sec_OSTC_complex)
   3 Glucose(3)Mannose(9)GlucoseNAc(2)-PP-dolichol [endoplasmic reticulum] + KLMA_30485_GPI_G6_OG_M1 [endoplasmic reticulum] → 3 dolichyl phosphate[endoplasmic reticulum] + KLMA_30485_GPI_G6_OG_M1_G3M9 [endoplasmic reticulum]

1067. KLMA_30485_GPI_G6_OG_M1_ERNG_FLI_NG_Cwh41p_complex ER Glycan trimming I (KLMA_30485_ERNG_FLI_NG_sec_Cwh41p_complex)
   3 H2O[endoplasmic reticulum] + KLMA_30485_GPI_G6_OG_M1_G3M9 [endoplasmic reticulum] → 3 D-glucose[endoplasmic reticulum] + KLMA_30485_GPI_G6_OG_M1_G2M9 [endoplasmic reticulum]

1068. KLMA_30485_GPI_G6_OG_M1_ERNG_FLII_NG_Rot2p_complex ER Glycan trimming II (KLMA_30485_ERNG_FLII_NG_sec_Rot2p_complex)
   3 H2O[endoplasmic reticulum] + KLMA_30485_GPI_G6_OG_M1_G2M9 [endoplasmic reticulum] → 3 D-glucose[endoplasmic reticulum] + KLMA_30485_GPI_G6_OG_M1_G1M9 [endoplasmic reticulum]

1069. KLMA_30485_GPI_G6_OG_M1_ERNG_FLIII_NG_Rot2p_complex ER Glycan trimming III (KLMA_30485_ERNG_FLIII_NG_sec_Rot2p_complex)
   3 H2O[endoplasmic reticulum] + KLMA_30485_GPI_G6_OG_M1_G1M9 [endoplasmic reticulum] → 3 D-glucose[endoplasmic reticulum] + KLMA_30485_GPI_G6_OG_M1_M9 [endoplasmic reticulum]

1070. KLMA_30485_GPI_G6_OG_M1_ERNG_FLIV_NG_Mns1p_complex ER demanosylation I (KLMA_30485_ERNG_FLIV_NG_sec_Mns1p_complex)
   3 H2O[endoplasmic reticulum] + KLMA_30485_GPI_G6_OG_M1_M9 [endoplasmic reticulum] → 3 D-mannose [endoplasmic reticulum] + KLMA_30485_GPI_G6_OG_M1_M8 [endoplasmic reticulum]

1071. KLMA_30485_GPI_G6_OG_M1_M8_COPII_GPI_ERGL1C_sec_Sec12p_Sar1p_Sec23p_Sec24p_Emp24p_Erp1p_Erp2p_Erv25p_Bos1p_Bet1p_complex Pre budding complex forming for GPI-anchored proteins (KLMA_30485_COPII_GPI_ERGL1C_sec_Sec12p_Sar1p_Sec23p_Sec24p_Emp24p_Erp1p_Erp2p_Erv25p_Bos1p_Bet1p_complex)
   H2O[endoplasmic reticulum] + GTP [endoplasmic reticulum] + KLMA_30485_GPI_G6_OG_M1_M8 [endoplasmic reticulum] → H+[endoplasmic reticulum] + GDP [endoplasmic reticulum] + phosphate [endoplasmic reticulum] + KLMA_30485_GPI_G6_OG_M1_M8_GPI_G1_COP [endoplasmic reticulum]

1072. KLMA_30485_GPI_G6_OG_M1_M8_COPII_GPI_ERGLB_Sec13p_Sec31p_Sec16p_Sed4p_Sec5p_Sec17p COPII formation (KLMA_30485_COPII_ERGL_sec_Sec13p_Sec31p_Sec16p_Sed4p_Sec5p_Sec17p_complex)
   KLMA_30485_GPI_G6_OG_M1_M8_GPI_G1_COP [endoplasmic reticulum] → KLMA 30485 GPI G6 OG M1 M8 GPI G2 COP [cytoplasm]

1073. KLMA_30485_GPI_G6_OG_M1_M8_COPII_GPI_ERGLB_Ypt1p_Uso1p_bug1p_Bet3p_Bet5p_Trs20p_Trs23p_Trs31p_Trs33p COPII fusion (KLMA_30485_COPII_ERGL_sec_Ypt1p_Uso1p_bug1p_Bet3p_Bet5p_Trs20p_Trs23p_Trs31p_Trs33p_complex)
   H2O [cytoplasm] + GTP [cytoplasm] + KLMA 30485 GPI G6 OG M1 M8 GPI G2 COP [cytoplasm] → H+ [cytoplasm] + phosphate [cytoplasm] + GDP [cytoplasm] + KLMA 30485 GPI G6 OG M1 M8[Golgi] [Golgi]

1074. KLMA 30485 GPI G6 OG M1 M9 ERAD misfold sec Kar2p complex (KLMA_30485_misfold_ERAD_sec_Kar2p_complex)
   15 H2O[endoplasmic reticulum] + 15 ATP [endoplasmic reticulum] + KLMA_30485_GPI_G6_OG_M1_M9 [endoplasmic reticulum] → 15 H+[endoplasmic reticulum] + 15 phosphate [endoplasmic reticulum] + 15 ADP [endoplasmic reticulum] + KLMA_30485_GPI_G6_OG_M1_M9_misf [endoplasmic reticulum]

1075. KLMA 20544 cycle accumulation sec acc kar2p complex (KLMA_20544_cycle_accumulation_sec_acc_Kar2p_complex)
   150 H2O[endoplasmic reticulum] + 150 ATP [endoplasmic reticulum] + KLMA_20544_misf2 [endoplasmic reticulum] → 150 H+[endoplasmic reticulum] + 150 phosphate [endoplasmic reticulum] + 150 ADP [endoplasmic reticulum] + KLMA_20544_misfolding_acc [endoplasmic reticulum]

1076. KLMA_20544_COPII_TransM_ERGL1B_sec_Sec12p_Sar1p_Sec23p_Sec24p_Bet1p_Bos1p_complex Pre budding complex forming for soluble proteins (KLMA_20544_COPII_TransM_ERGL1B_sec_Sec12p_Sar1p_Sec23p_Sec24p_Bet1p_Bos1p_complex)
   H2O[endoplasmic reticulum] + GTP [endoplasmic reticulum] + KLMA_20544 [endoplasmic reticulum] → H+[endoplasmic reticulum] + GDP [endoplasmic reticulum] + phosphate [endoplasmic reticulum] + KLMA_20544_COP_coated [endoplasmic reticulum]

1077. KLMA_20544_COPII_common_ERGLA_Sec12p_Sar1p_Sec23p_Sec24p_Erv29p COPII formation (KLMA_20544_COPII_ERGL_sec_Sec13p_Sec31p_Sec16p_Sed4p_Sec5p_Sec17p_complex)
   KLMA_20544_COP_coated [endoplasmic reticulum] → KLMA 20544 COP coated [cytoplasm]

1078. KLMA_20544_COPII_common_ERGLA_Ypt1p_Uso1p_bug1p_Bet3p_Bet5p_Trs20p_Trs23p_Trs31p_Trs33p COPII fusion (KLMA_20544_COPII_ERGL_sec_Ypt1p_Uso1p_bug1p_Bet3p_Bet5p_Trs20p_Trs23p_Trs31p_Trs33p_complex)
   H2O [cytoplasm] + GTP [cytoplasm] + KLMA 20544 COP coated [cytoplasm] → H+ [cytoplasm] + phosphate [cytoplasm] + GDP [cytoplasm] + KLMA_20544[Golgi] [Golgi]

1079. KLMA_20551_ERNG_FLI_NG_Cwh41p_complex ER Glycan trimming I (KLMA_20551_ERNG_FLI_NG_sec_Cwh41p_complex)
   H2O[endoplasmic reticulum] + KLMA_20551_G3M9 [endoplasmic reticulum] → D-glucose[endoplasmic reticulum] + KLMA_20551_G2M9 [endoplasmic reticulum]

1080. KLMA_20551_ERNG_FLII_NG_Rot2p_complex ER Glycan trimming II (KLMA_20551_ERNG_FLII_NG_sec_Rot2p_complex)
   H2O[endoplasmic reticulum] + KLMA_20551_G2M9 [endoplasmic reticulum] → D-glucose[endoplasmic reticulum] + KLMA_20551_G1M9 [endoplasmic reticulum]

1081. KLMA_20551_ERNG_FLIII_NG_Rot2p_complex ER Glycan trimming III (KLMA_20551_ERNG_FLIII_NG_sec_Rot2p_complex)
   H2O[endoplasmic reticulum] + KLMA_20551_G1M9 [endoplasmic reticulum] → D-glucose[endoplasmic reticulum] + KLMA_20551_M9 [endoplasmic reticulum]

1082. KLMA_20551_ERNG_FLIV_NG_Mns1p_complex ER demanosylation I (KLMA_20551_ERNG_FLIV_NG_sec_Mns1p_complex)
   H2O[endoplasmic reticulum] + KLMA_20551_M9 [endoplasmic reticulum] → D-mannose [endoplasmic reticulum] + KLMA_20551_M8 [endoplasmic reticulum]

1083. KLMA_20551_M8_COPII_TransM_ERGL1B_sec_Sec12p_Sar1p_Sec23p_Sec24p_Bet1p_Bos1p_complex Pre budding complex forming for soluble proteins (KLMA_20551_COPII_TransM_ERGL1B_sec_Sec12p_Sar1p_Sec23p_Sec24p_Bet1p_Bos1p_complex)
   H2O[endoplasmic reticulum] + GTP [endoplasmic reticulum] + KLMA_20551_M8 [endoplasmic reticulum] → H+[endoplasmic reticulum] + GDP [endoplasmic reticulum] + phosphate [endoplasmic reticulum] + KLMA_20551_M8_COP_coated [endoplasmic reticulum]

1084. KLMA_20551_M8_COPII_common_ERGLA_Sec12p_Sar1p_Sec23p_Sec24p_Erv29p COPII formation (KLMA_20551_COPII_ERGL_sec_Sec13p_Sec31p_Sec16p_Sed4p_Sec5p_Sec17p_complex)
   KLMA_20551_M8_COP_coated [endoplasmic reticulum] → KLMA 20551 M8 COP coated [cytoplasm]

1085. KLMA_20551_M8_COPII_common_ERGLA_Ypt1p_Uso1p_bug1p_Bet3p_Bet5p_Trs20p_Trs23p_Trs31p_Trs33p COPII fusion (KLMA_20551_COPII_ERGL_sec_Ypt1p_Uso1p_bug1p_Bet3p_Bet5p_Trs20p_Trs23p_Trs31p_Trs33p_complex)
   H2O [cytoplasm] + GTP [cytoplasm] + KLMA 20551 M8 COP coated [cytoplasm] → H+ [cytoplasm] + phosphate [cytoplasm] + GDP [cytoplasm] + KLMA 20551 M8[Golgi] [Golgi]

1086. KLMA 20551 M9 ERAD misfold sec Kar2p complex (KLMA_20551_misfold_ERAD_sec_Kar2p_complex)
   13 H2O[endoplasmic reticulum] + 13 ATP [endoplasmic reticulum] + KLMA_20551_M9 [endoplasmic reticulum] → 13 H+[endoplasmic reticulum] + 13 phosphate [endoplasmic reticulum] + 13 ADP [endoplasmic reticulum] + KLMA_20551_M9_misf [endoplasmic reticulum]

1087. KLMA_20551_M9_ER demanosylation_s_ERAD3A_sec_Mns1p_complex (KLMA_20551_ERAD3A_sec_Mns1p_complex)
   H2O[endoplasmic reticulum] + KLMA_20551_M9_misf_G1 [endoplasmic reticulum] → D-mannose [endoplasmic reticulum] + KLMA_20551_M9_misf_G2 [endoplasmic reticulum]

1088. KLMA_20551_M9_ERNG_FL_NG_Htm1p_Pdi1P complex ER demanosylation (KLMA_20551_ERAD4A_sec_Mnl1p_Pdi1p_complex)
   H2O[endoplasmic reticulum] + KLMA_20551_M9_misf_G2 [endoplasmic reticulum] → D-mannose [endoplasmic reticulum] + KLMA_20551_M9_misf_G3 [endoplasmic reticulum]

1089. KLMA 20551 M9 cycle accumulation sec acc kar2p complex (KLMA_20551_cycle_accumulation_sec_acc_Kar2p_complex)
   130 H2O[endoplasmic reticulum] + 130 ATP [endoplasmic reticulum] + KLMA_20551_M9_misf2 [endoplasmic reticulum] → 130 H+[endoplasmic reticulum] + 130 phosphate [endoplasmic reticulum] + 130 ADP [endoplasmic reticulum] + KLMA_20551_M9_misfolding_acc [endoplasmic reticulum]

1090. KLMA 20580 ERAD misfold sec Kar2p complex (KLMA_20580_misfold_ERAD_sec_Kar2p_complex)
   15 H2O[endoplasmic reticulum] + 15 ATP [endoplasmic reticulum] + KLMA_20580 [endoplasmic reticulum] → 15 H+[endoplasmic reticulum] + 15 phosphate [endoplasmic reticulum] + 15 ADP [endoplasmic reticulum] + KLMA_20580_misf [endoplasmic reticulum]

1091. KLMA 20580 cycle accumulation sec acc kar2p complex (KLMA_20580_cycle_accumulation_sec_acc_Kar2p_complex)
   150 H2O[endoplasmic reticulum] + 150 ATP [endoplasmic reticulum] + KLMA_20580_misf2 [endoplasmic reticulum] → 150 H+[endoplasmic reticulum] + 150 phosphate [endoplasmic reticulum] + 150 ADP [endoplasmic reticulum] + KLMA_20580_misfolding_acc [endoplasmic reticulum]

1092. KLMA_20580_COPII_TransM_ERGL1B_sec_Sec12p_Sar1p_Sec23p_Sec24p_Bet1p_Bos1p_complex Pre budding complex forming for soluble proteins (KLMA_20580_COPII_TransM_ERGL1B_sec_Sec12p_Sar1p_Sec23p_Sec24p_Bet1p_Bos1p_complex)
   H2O[endoplasmic reticulum] + GTP [endoplasmic reticulum] + KLMA_20580 [endoplasmic reticulum] → H+[endoplasmic reticulum] + GDP [endoplasmic reticulum] + phosphate [endoplasmic reticulum] + KLMA_20580_COP_coated [endoplasmic reticulum]

1093. KLMA_20580_COPII_common_ERGLA_Sec12p_Sar1p_Sec23p_Sec24p_Erv29p COPII formation (KLMA_20580_COPII_ERGL_sec_Sec13p_Sec31p_Sec16p_Sed4p_Sec5p_Sec17p_complex)
   KLMA_20580_COP_coated [endoplasmic reticulum] → KLMA 20580 COP coated [cytoplasm]

1094. KLMA_20580_COPII_common_ERGLA_Ypt1p_Uso1p_bug1p_Bet3p_Bet5p_Trs20p_Trs23p_Trs31p_Trs33p COPII fusion (KLMA_20580_COPII_ERGL_sec_Ypt1p_Uso1p_bug1p_Bet3p_Bet5p_Trs20p_Trs23p_Trs31p_Trs33p_complex)
   H2O [cytoplasm] + GTP [cytoplasm] + KLMA 20580 COP coated [cytoplasm] → H+ [cytoplasm] + phosphate [cytoplasm] + GDP [cytoplasm] + KLMA_20580[Golgi] [Golgi]

1095. KLMA 20586 ERAD misfold sec Kar2p complex (KLMA_20586_misfold_ERAD_sec_Kar2p_complex)
   8 H2O[endoplasmic reticulum] + 8 ATP [endoplasmic reticulum] + KLMA_20586 [endoplasmic reticulum] → 8 H+[endoplasmic reticulum] + 8 phosphate [endoplasmic reticulum] + 8 ADP [endoplasmic reticulum] + KLMA_20586_misf [endoplasmic reticulum]

1096. KLMA 20586 cycle accumulation sec acc kar2p complex (KLMA_20586_cycle_accumulation_sec_acc_Kar2p_complex)
   80 H2O[endoplasmic reticulum] + 80 ATP [endoplasmic reticulum] + KLMA_20586_misf2 [endoplasmic reticulum] → 80 H+[endoplasmic reticulum] + 80 phosphate [endoplasmic reticulum] + 80 ADP [endoplasmic reticulum] + KLMA_20586_misfolding_acc [endoplasmic reticulum]

1097. KLMA_20586_COPII_TransM_ERGL1B_sec_Sec12p_Sar1p_Sec23p_Sec24p_Bet1p_Bos1p_complex Pre budding complex forming for soluble proteins (KLMA_20586_COPII_TransM_ERGL1B_sec_Sec12p_Sar1p_Sec23p_Sec24p_Bet1p_Bos1p_complex)
   H2O[endoplasmic reticulum] + GTP [endoplasmic reticulum] + KLMA_20586 [endoplasmic reticulum] → H+[endoplasmic reticulum] + GDP [endoplasmic reticulum] + phosphate [endoplasmic reticulum] + KLMA_20586_COP_coated [endoplasmic reticulum]

1098. KLMA_20586_COPII_common_ERGLA_Sec12p_Sar1p_Sec23p_Sec24p_Erv29p COPII formation (KLMA_20586_COPII_ERGL_sec_Sec13p_Sec31p_Sec16p_Sed4p_Sec5p_Sec17p_complex)
   KLMA_20586_COP_coated [endoplasmic reticulum] → KLMA 20586 COP coated [cytoplasm]

1099. KLMA_20586_COPII_common_ERGLA_Ypt1p_Uso1p_bug1p_Bet3p_Bet5p_Trs20p_Trs23p_Trs31p_Trs33p COPII fusion (KLMA_20586_COPII_ERGL_sec_Ypt1p_Uso1p_bug1p_Bet3p_Bet5p_Trs20p_Trs23p_Trs31p_Trs33p_complex)
   H2O [cytoplasm] + GTP [cytoplasm] + KLMA 20586 COP coated [cytoplasm] → H+ [cytoplasm] + phosphate [cytoplasm] + GDP [cytoplasm] + KLMA_20586[Golgi] [Golgi]

1100. KLMA 20587 ERAD misfold sec Kar2p complex (KLMA_20587_misfold_ERAD_sec_Kar2p_complex)
   7 H2O[endoplasmic reticulum] + 7 ATP [endoplasmic reticulum] + KLMA_20587 [endoplasmic reticulum] → 7 H+[endoplasmic reticulum] + 7 phosphate [endoplasmic reticulum] + 7 ADP [endoplasmic reticulum] + KLMA_20587_misf [endoplasmic reticulum]

1101. KLMA 20587 cycle accumulation sec acc kar2p complex (KLMA_20587_cycle_accumulation_sec_acc_Kar2p_complex)
   70 H2O[endoplasmic reticulum] + 70 ATP [endoplasmic reticulum] + KLMA_20587_misf2 [endoplasmic reticulum] → 70 H+[endoplasmic reticulum] + 70 phosphate [endoplasmic reticulum] + 70 ADP [endoplasmic reticulum] + KLMA_20587_misfolding_acc [endoplasmic reticulum]

1102. KLMA_20587_COPII_TransM_ERGL1B_sec_Sec12p_Sar1p_Sec23p_Sec24p_Bet1p_Bos1p_complex Pre budding complex forming for soluble proteins (KLMA_20587_COPII_TransM_ERGL1B_sec_Sec12p_Sar1p_Sec23p_Sec24p_Bet1p_Bos1p_complex)
   H2O[endoplasmic reticulum] + GTP [endoplasmic reticulum] + KLMA_20587 [endoplasmic reticulum] → H+[endoplasmic reticulum] + GDP [endoplasmic reticulum] + phosphate [endoplasmic reticulum] + KLMA_20587_COP_coated [endoplasmic reticulum]

1103. KLMA_20587_COPII_common_ERGLA_Sec12p_Sar1p_Sec23p_Sec24p_Erv29p COPII formation (KLMA_20587_COPII_ERGL_sec_Sec13p_Sec31p_Sec16p_Sed4p_Sec5p_Sec17p_complex)
   KLMA_20587_COP_coated [endoplasmic reticulum] → KLMA 20587 COP coated [cytoplasm]

1104. KLMA_20587_COPII_common_ERGLA_Ypt1p_Uso1p_bug1p_Bet3p_Bet5p_Trs20p_Trs23p_Trs31p_Trs33p COPII fusion (KLMA_20587_COPII_ERGL_sec_Ypt1p_Uso1p_bug1p_Bet3p_Bet5p_Trs20p_Trs23p_Trs31p_Trs33p_complex)
   H2O [cytoplasm] + GTP [cytoplasm] + KLMA 20587 COP coated [cytoplasm] → H+ [cytoplasm] + phosphate [cytoplasm] + GDP [cytoplasm] + KLMA_20587[Golgi] [Golgi]

1105. KLMA 20592 ERAD misfold sec Kar2p complex (KLMA_20592_misfold_ERAD_sec_Kar2p_complex)
   9 H2O[endoplasmic reticulum] + 9 ATP [endoplasmic reticulum] + KLMA_20592 [endoplasmic reticulum] → 9 H+[endoplasmic reticulum] + 9 phosphate [endoplasmic reticulum] + 9 ADP [endoplasmic reticulum] + KLMA_20592_misf [endoplasmic reticulum]

1106. KLMA 20592 cycle accumulation sec acc kar2p complex (KLMA_20592_cycle_accumulation_sec_acc_Kar2p_complex)
   90 H2O[endoplasmic reticulum] + 90 ATP [endoplasmic reticulum] + KLMA_20592_misf2 [endoplasmic reticulum] → 90 H+[endoplasmic reticulum] + 90 phosphate [endoplasmic reticulum] + 90 ADP [endoplasmic reticulum] + KLMA_20592_misfolding_acc [endoplasmic reticulum]

1107. KLMA_20592_COPII_TransM_ERGL1B_sec_Sec12p_Sar1p_Sec23p_Sec24p_Bet1p_Bos1p_complex Pre budding complex forming for soluble proteins (KLMA_20592_COPII_TransM_ERGL1B_sec_Sec12p_Sar1p_Sec23p_Sec24p_Bet1p_Bos1p_complex)
   H2O[endoplasmic reticulum] + GTP [endoplasmic reticulum] + KLMA_20592 [endoplasmic reticulum] → H+[endoplasmic reticulum] + GDP [endoplasmic reticulum] + phosphate [endoplasmic reticulum] + KLMA_20592_COP_coated [endoplasmic reticulum]

1108. KLMA_20592_COPII_common_ERGLA_Sec12p_Sar1p_Sec23p_Sec24p_Erv29p COPII formation (KLMA_20592_COPII_ERGL_sec_Sec13p_Sec31p_Sec16p_Sed4p_Sec5p_Sec17p_complex)
   KLMA_20592_COP_coated [endoplasmic reticulum] → KLMA 20592 COP coated [cytoplasm]

1109. KLMA_20592_COPII_common_ERGLA_Ypt1p_Uso1p_bug1p_Bet3p_Bet5p_Trs20p_Trs23p_Trs31p_Trs33p COPII fusion (KLMA_20592_COPII_ERGL_sec_Ypt1p_Uso1p_bug1p_Bet3p_Bet5p_Trs20p_Trs23p_Trs31p_Trs33p_complex)
   H2O [cytoplasm] + GTP [cytoplasm] + KLMA 20592 COP coated [cytoplasm] → H+ [cytoplasm] + phosphate [cytoplasm] + GDP [cytoplasm] + KLMA_20592[Golgi] [Golgi]

1110. KLMA_20600_ERNG_FLI_NG_Cwh41p_complex ER Glycan trimming I (KLMA_20600_ERNG_FLI_NG_sec_Cwh41p_complex)
   2 H2O[endoplasmic reticulum] + KLMA_20600_G3M9 [endoplasmic reticulum] → 2 D-glucose[endoplasmic reticulum] + KLMA_20600_G2M9 [endoplasmic reticulum]

1111. KLMA_20600_ERNG_FLII_NG_Rot2p_complex ER Glycan trimming II (KLMA_20600_ERNG_FLII_NG_sec_Rot2p_complex)
   2 H2O[endoplasmic reticulum] + KLMA_20600_G2M9 [endoplasmic reticulum] → 2 D-glucose[endoplasmic reticulum] + KLMA_20600_G1M9 [endoplasmic reticulum]

1112. KLMA_20600_ERNG_FLIII_NG_Rot2p_complex ER Glycan trimming III (KLMA_20600_ERNG_FLIII_NG_sec_Rot2p_complex)
   2 H2O[endoplasmic reticulum] + KLMA_20600_G1M9 [endoplasmic reticulum] → 2 D-glucose[endoplasmic reticulum] + KLMA_20600_M9 [endoplasmic reticulum]

1113. KLMA_20600_ERNG_FLIV_NG_Mns1p_complex ER demanosylation I (KLMA_20600_ERNG_FLIV_NG_sec_Mns1p_complex)
   2 H2O[endoplasmic reticulum] + KLMA_20600_M9 [endoplasmic reticulum] → 2 D-mannose [endoplasmic reticulum] + KLMA_20600_M8 [endoplasmic reticulum]

1114. KLMA_20600_M8_COPII_TransM_ERGL1B_sec_Sec12p_Sar1p_Sec23p_Sec24p_Bet1p_Bos1p_complex Pre budding complex forming for soluble proteins (KLMA_20600_COPII_TransM_ERGL1B_sec_Sec12p_Sar1p_Sec23p_Sec24p_Bet1p_Bos1p_complex)
   H2O[endoplasmic reticulum] + GTP [endoplasmic reticulum] + KLMA_20600_M8 [endoplasmic reticulum] → H+[endoplasmic reticulum] + GDP [endoplasmic reticulum] + phosphate [endoplasmic reticulum] + KLMA_20600_M8_COP_coated [endoplasmic reticulum]

1115. KLMA_20600_M8_COPII_common_ERGLA_Sec12p_Sar1p_Sec23p_Sec24p_Erv29p COPII formation (KLMA_20600_COPII_ERGL_sec_Sec13p_Sec31p_Sec16p_Sed4p_Sec5p_Sec17p_complex)
   KLMA_20600_M8_COP_coated [endoplasmic reticulum] → KLMA 20600 M8 COP coated [cytoplasm]

1116. KLMA_20600_M8_COPII_common_ERGLA_Ypt1p_Uso1p_bug1p_Bet3p_Bet5p_Trs20p_Trs23p_Trs31p_Trs33p COPII fusion (KLMA_20600_COPII_ERGL_sec_Ypt1p_Uso1p_bug1p_Bet3p_Bet5p_Trs20p_Trs23p_Trs31p_Trs33p_complex)
   H2O [cytoplasm] + GTP [cytoplasm] + KLMA 20600 M8 COP coated [cytoplasm] → H+ [cytoplasm] + phosphate [cytoplasm] + GDP [cytoplasm] + KLMA 20600 M8[Golgi] [Golgi]

1117. KLMA 20600 M9 ERAD misfold sec Kar2p complex (KLMA_20600_misfold_ERAD_sec_Kar2p_complex)
   14 H2O[endoplasmic reticulum] + 14 ATP [endoplasmic reticulum] + KLMA_20600_M9 [endoplasmic reticulum] → 14 H+[endoplasmic reticulum] + 14 phosphate [endoplasmic reticulum] + 14 ADP [endoplasmic reticulum] + KLMA_20600_M9_misf [endoplasmic reticulum]

1118. KLMA_20600_M9_ER demanosylation_s_ERAD3A_sec_Mns1p_complex (KLMA_20600_ERAD3A_sec_Mns1p_complex)
   2 H2O[endoplasmic reticulum] + KLMA_20600_M9_misf_G1 [endoplasmic reticulum] → 2 D-mannose [endoplasmic reticulum] + KLMA_20600_M9_misf_G2 [endoplasmic reticulum]

1119. KLMA_20600_M9_ERNG_FL_NG_Htm1p_Pdi1P complex ER demanosylation (KLMA_20600_ERAD4A_sec_Mnl1p_Pdi1p_complex)
   2 H2O[endoplasmic reticulum] + KLMA_20600_M9_misf_G2 [endoplasmic reticulum] → 2 D-mannose [endoplasmic reticulum] + KLMA_20600_M9_misf_G3 [endoplasmic reticulum]

1120. KLMA 20600 M9 cycle accumulation sec acc kar2p complex (KLMA_20600_cycle_accumulation_sec_acc_Kar2p_complex)
   140 H2O[endoplasmic reticulum] + 140 ATP [endoplasmic reticulum] + KLMA_20600_M9_misf2 [endoplasmic reticulum] → 140 H+[endoplasmic reticulum] + 140 phosphate [endoplasmic reticulum] + 140 ADP [endoplasmic reticulum] + KLMA_20600_M9_misfolding_acc [endoplasmic reticulum]

1121. KLMA_20612_OG_M1_ERNG_FLI_NG_Cwh41p_complex ER Glycan trimming I (KLMA_20612_ERNG_FLI_NG_sec_Cwh41p_complex)
   2 H2O[endoplasmic reticulum] + KLMA_20612_OG_M1_G3M9 [endoplasmic reticulum] → 2 D-glucose[endoplasmic reticulum] + KLMA_20612_OG_M1_G2M9 [endoplasmic reticulum]

1122. KLMA_20612_OG_M1_ERNG_FLII_NG_Rot2p_complex ER Glycan trimming II (KLMA_20612_ERNG_FLII_NG_sec_Rot2p_complex)
   2 H2O[endoplasmic reticulum] + KLMA_20612_OG_M1_G2M9 [endoplasmic reticulum] → 2 D-glucose[endoplasmic reticulum] + KLMA_20612_OG_M1_G1M9 [endoplasmic reticulum]

1123. KLMA_20612_OG_M1_ERNG_FLIII_NG_Rot2p_complex ER Glycan trimming III (KLMA_20612_ERNG_FLIII_NG_sec_Rot2p_complex)
   2 H2O[endoplasmic reticulum] + KLMA_20612_OG_M1_G1M9 [endoplasmic reticulum] → 2 D-glucose[endoplasmic reticulum] + KLMA_20612_OG_M1_M9 [endoplasmic reticulum]

1124. KLMA_20612_OG_M1_ERNG_FLIV_NG_Mns1p_complex ER demanosylation I (KLMA_20612_ERNG_FLIV_NG_sec_Mns1p_complex)
   2 H2O[endoplasmic reticulum] + KLMA_20612_OG_M1_M9 [endoplasmic reticulum] → 2 D-mannose [endoplasmic reticulum] + KLMA_20612_OG_M1_M8 [endoplasmic reticulum]

1125. KLMA_20612_OG_M1_M8_COPII_TransM_ERGL1B_sec_Sec12p_Sar1p_Sec23p_Sec24p_Bet1p_Bos1p_complex Pre budding complex forming for soluble proteins (KLMA_20612_COPII_TransM_ERGL1B_sec_Sec12p_Sar1p_Sec23p_Sec24p_Bet1p_Bos1p_complex)
   H2O[endoplasmic reticulum] + GTP [endoplasmic reticulum] + KLMA_20612_OG_M1_M8 [endoplasmic reticulum] → H+[endoplasmic reticulum] + GDP [endoplasmic reticulum] + phosphate [endoplasmic reticulum] + KLMA_20612_OG_M1_M8_COP_coated [endoplasmic reticulum]

1126. KLMA_20612_OG_M1_M8_COPII_common_ERGLA_Sec12p_Sar1p_Sec23p_Sec24p_Erv29p COPII formation (KLMA_20612_COPII_ERGL_sec_Sec13p_Sec31p_Sec16p_Sed4p_Sec5p_Sec17p_complex)
   KLMA_20612_OG_M1_M8_COP_coated [endoplasmic reticulum] → KLMA 20612 OG M1 M8 COP coated [cytoplasm]

1127. KLMA_20612_OG_M1_M8_COPII_common_ERGLA_Ypt1p_Uso1p_bug1p_Bet3p_Bet5p_Trs20p_Trs23p_Trs31p_Trs33p COPII fusion (KLMA_20612_COPII_ERGL_sec_Ypt1p_Uso1p_bug1p_Bet3p_Bet5p_Trs20p_Trs23p_Trs31p_Trs33p_complex)
   H2O [cytoplasm] + GTP [cytoplasm] + KLMA 20612 OG M1 M8 COP coated [cytoplasm] → H+ [cytoplasm] + phosphate [cytoplasm] + GDP [cytoplasm] + KLMA 20612 OG M1 M8[Golgi] [Golgi]

1128. KLMA 20612 OG M1 M9 ERAD misfold sec Kar2p complex (KLMA_20612_misfold_ERAD_sec_Kar2p_complex)
   12 H2O[endoplasmic reticulum] + 12 ATP [endoplasmic reticulum] + KLMA_20612_OG_M1_M9 [endoplasmic reticulum] → 12 H+[endoplasmic reticulum] + 12 phosphate [endoplasmic reticulum] + 12 ADP [endoplasmic reticulum] + KLMA_20612_OG_M1_M9_misf [endoplasmic reticulum]

1129. KLMA_20612_OG_M1_M9_ER demanosylation_s_ERAD3A_sec_Mns1p_complex (KLMA_20612_ERAD3A_sec_Mns1p_complex)
   2 H2O[endoplasmic reticulum] + KLMA_20612_OG_M1_M9_misf_G1 [endoplasmic reticulum] → 2 D-mannose [endoplasmic reticulum] + KLMA_20612_OG_M1_M9_misf_G2 [endoplasmic reticulum]

1130. KLMA_20612_OG_M1_M9_ERNG_FL_NG_Htm1p_Pdi1P complex ER demanosylation (KLMA_20612_ERAD4A_sec_Mnl1p_Pdi1p_complex)
   2 H2O[endoplasmic reticulum] + KLMA_20612_OG_M1_M9_misf_G2 [endoplasmic reticulum] → 2 D-mannose [endoplasmic reticulum] + KLMA_20612_OG_M1_M9_misf_G3 [endoplasmic reticulum]

1131. KLMA 20612 OG M1 M9 cycle accumulation sec acc kar2p complex (KLMA_20612_cycle_accumulation_sec_acc_Kar2p_complex)
   120 H2O[endoplasmic reticulum] + 120 ATP [endoplasmic reticulum] + KLMA_20612_OG_M1_M9_misf2 [endoplasmic reticulum] → 120 H+[endoplasmic reticulum] + 120 phosphate [endoplasmic reticulum] + 120 ADP [endoplasmic reticulum] + KLMA_20612_OG_M1_M9_misfolding_acc [endoplasmic reticulum]

1132. KLMA 20626 OG M1 ERAD misfold sec Kar2p complex (KLMA_20626_misfold_ERAD_sec_Kar2p_complex)
   4 H2O[endoplasmic reticulum] + 4 ATP [endoplasmic reticulum] + KLMA_20626_OG_M1 [endoplasmic reticulum] → 4 H+[endoplasmic reticulum] + 4 phosphate [endoplasmic reticulum] + 4 ADP [endoplasmic reticulum] + KLMA_20626_OG_M1_misf [endoplasmic reticulum]

1133. KLMA 20626 OG M1 cycle accumulation sec acc kar2p complex (KLMA_20626_cycle_accumulation_sec_acc_Kar2p_complex)
   40 H2O[endoplasmic reticulum] + 40 ATP [endoplasmic reticulum] + KLMA_20626_OG_M1_misf2 [endoplasmic reticulum] → 40 H+[endoplasmic reticulum] + 40 phosphate [endoplasmic reticulum] + 40 ADP [endoplasmic reticulum] + KLMA_20626_OG_M1_misfolding_acc [endoplasmic reticulum]

1134. KLMA_20626_OG_M1_COPII_TransM_ERGL1B_sec_Sec12p_Sar1p_Sec23p_Sec24p_Bet1p_Bos1p_complex Pre budding complex forming for soluble proteins (KLMA_20626_COPII_TransM_ERGL1B_sec_Sec12p_Sar1p_Sec23p_Sec24p_Bet1p_Bos1p_complex)
   H2O[endoplasmic reticulum] + GTP [endoplasmic reticulum] + KLMA_20626_OG_M1 [endoplasmic reticulum] → H+[endoplasmic reticulum] + GDP [endoplasmic reticulum] + phosphate [endoplasmic reticulum] + KLMA_20626_OG_M1_COP_coated [endoplasmic reticulum]

1135. KLMA_20626_OG_M1_COPII_common_ERGLA_Sec12p_Sar1p_Sec23p_Sec24p_Erv29p COPII formation (KLMA_20626_COPII_ERGL_sec_Sec13p_Sec31p_Sec16p_Sed4p_Sec5p_Sec17p_complex)
   KLMA_20626_OG_M1_COP_coated [endoplasmic reticulum] → KLMA 20626 OG M1 COP coated [cytoplasm]

1136. KLMA_20626_OG_M1_COPII_common_ERGLA_Ypt1p_Uso1p_bug1p_Bet3p_Bet5p_Trs20p_Trs23p_Trs31p_Trs33p COPII fusion (KLMA_20626_COPII_ERGL_sec_Ypt1p_Uso1p_bug1p_Bet3p_Bet5p_Trs20p_Trs23p_Trs31p_Trs33p_complex)
   H2O [cytoplasm] + GTP [cytoplasm] + KLMA 20626 OG M1 COP coated [cytoplasm] → H+ [cytoplasm] + phosphate [cytoplasm] + GDP [cytoplasm] + KLMA 20626 OG M1[Golgi] [Golgi]

1137. KLMA 20638 ERAD misfold sec Kar2p complex (KLMA_20638_misfold_ERAD_sec_Kar2p_complex)
   14 H2O[endoplasmic reticulum] + 14 ATP [endoplasmic reticulum] + KLMA_20638 [endoplasmic reticulum] → 14 H+[endoplasmic reticulum] + 14 phosphate [endoplasmic reticulum] + 14 ADP [endoplasmic reticulum] + KLMA_20638_misf [endoplasmic reticulum]

1138. KLMA 20638 cycle accumulation sec acc kar2p complex (KLMA_20638_cycle_accumulation_sec_acc_Kar2p_complex)
   140 H2O[endoplasmic reticulum] + 140 ATP [endoplasmic reticulum] + KLMA_20638_misf2 [endoplasmic reticulum] → 140 H+[endoplasmic reticulum] + 140 phosphate [endoplasmic reticulum] + 140 ADP [endoplasmic reticulum] + KLMA_20638_misfolding_acc [endoplasmic reticulum]

1139. KLMA_20638_COPII_TransM_ERGL1B_sec_Sec12p_Sar1p_Sec23p_Sec24p_Bet1p_Bos1p_complex Pre budding complex forming for soluble proteins (KLMA_20638_COPII_TransM_ERGL1B_sec_Sec12p_Sar1p_Sec23p_Sec24p_Bet1p_Bos1p_complex)
   H2O[endoplasmic reticulum] + GTP [endoplasmic reticulum] + KLMA_20638 [endoplasmic reticulum] → H+[endoplasmic reticulum] + GDP [endoplasmic reticulum] + phosphate [endoplasmic reticulum] + KLMA_20638_COP_coated [endoplasmic reticulum]

1140. KLMA_20638_COPII_common_ERGLA_Sec12p_Sar1p_Sec23p_Sec24p_Erv29p COPII formation (KLMA_20638_COPII_ERGL_sec_Sec13p_Sec31p_Sec16p_Sed4p_Sec5p_Sec17p_complex)
   KLMA_20638_COP_coated [endoplasmic reticulum] → KLMA 20638 COP coated [cytoplasm]

1141. KLMA_20638_COPII_common_ERGLA_Ypt1p_Uso1p_bug1p_Bet3p_Bet5p_Trs20p_Trs23p_Trs31p_Trs33p COPII fusion (KLMA_20638_COPII_ERGL_sec_Ypt1p_Uso1p_bug1p_Bet3p_Bet5p_Trs20p_Trs23p_Trs31p_Trs33p_complex)
   H2O [cytoplasm] + GTP [cytoplasm] + KLMA 20638 COP coated [cytoplasm] → H+ [cytoplasm] + phosphate [cytoplasm] + GDP [cytoplasm] + KLMA_20638[Golgi] [Golgi]

1142. KLMA_20644_ERNG_FLI_NG_Cwh41p_complex ER Glycan trimming I (KLMA_20644_ERNG_FLI_NG_sec_Cwh41p_complex)
   8 H2O[endoplasmic reticulum] + KLMA_20644_G3M9 [endoplasmic reticulum] → 8 D-glucose[endoplasmic reticulum] + KLMA_20644_G2M9 [endoplasmic reticulum]

1143. KLMA_20644_ERNG_FLII_NG_Rot2p_complex ER Glycan trimming II (KLMA_20644_ERNG_FLII_NG_sec_Rot2p_complex)
   8 H2O[endoplasmic reticulum] + KLMA_20644_G2M9 [endoplasmic reticulum] → 8 D-glucose[endoplasmic reticulum] + KLMA_20644_G1M9 [endoplasmic reticulum]

1144. KLMA_20644_ERNG_FLIII_NG_Rot2p_complex ER Glycan trimming III (KLMA_20644_ERNG_FLIII_NG_sec_Rot2p_complex)
   8 H2O[endoplasmic reticulum] + KLMA_20644_G1M9 [endoplasmic reticulum] → 8 D-glucose[endoplasmic reticulum] + KLMA_20644_M9 [endoplasmic reticulum]

1145. KLMA_20644_ERNG_FLIV_NG_Mns1p_complex ER demanosylation I (KLMA_20644_ERNG_FLIV_NG_sec_Mns1p_complex)
   8 H2O[endoplasmic reticulum] + KLMA_20644_M9 [endoplasmic reticulum] → 8 D-mannose [endoplasmic reticulum] + KLMA_20644_M8 [endoplasmic reticulum]

1146. KLMA_20644_M8_COPII_TransM_ERGL1B_sec_Sec12p_Sar1p_Sec23p_Sec24p_Bet1p_Bos1p_complex Pre budding complex forming for soluble proteins (KLMA_20644_COPII_TransM_ERGL1B_sec_Sec12p_Sar1p_Sec23p_Sec24p_Bet1p_Bos1p_complex)
   H2O[endoplasmic reticulum] + GTP [endoplasmic reticulum] + KLMA_20644_M8 [endoplasmic reticulum] → H+[endoplasmic reticulum] + GDP [endoplasmic reticulum] + phosphate [endoplasmic reticulum] + KLMA_20644_M8_COP_coated [endoplasmic reticulum]

1147. KLMA_20644_M8_COPII_common_ERGLA_Sec12p_Sar1p_Sec23p_Sec24p_Erv29p COPII formation (KLMA_20644_COPII_ERGL_sec_Sec13p_Sec31p_Sec16p_Sed4p_Sec5p_Sec17p_complex)
   KLMA_20644_M8_COP_coated [endoplasmic reticulum] → KLMA 20644 M8 COP coated [cytoplasm]

1148. KLMA_20644_M8_COPII_common_ERGLA_Ypt1p_Uso1p_bug1p_Bet3p_Bet5p_Trs20p_Trs23p_Trs31p_Trs33p COPII fusion (KLMA_20644_COPII_ERGL_sec_Ypt1p_Uso1p_bug1p_Bet3p_Bet5p_Trs20p_Trs23p_Trs31p_Trs33p_complex)
   H2O [cytoplasm] + GTP [cytoplasm] + KLMA 20644 M8 COP coated [cytoplasm] → H+ [cytoplasm] + phosphate [cytoplasm] + GDP [cytoplasm] + KLMA 20644 M8[Golgi] [Golgi]

1149. KLMA 20644 M9 ERAD misfold sec Kar2p complex (KLMA_20644_misfold_ERAD_sec_Kar2p_complex)
   39 H2O[endoplasmic reticulum] + 39 ATP [endoplasmic reticulum] + KLMA_20644_M9 [endoplasmic reticulum] → 39 H+[endoplasmic reticulum] + 39 phosphate [endoplasmic reticulum] + 39 ADP [endoplasmic reticulum] + KLMA_20644_M9_misf [endoplasmic reticulum]

1150. KLMA_40003_GPI_GPI transfer using sugar and lipid dispatched from misfolded GPI protein_GPIR_complex (KLMA_40003_GPIRIB_sec_GPIR_complex)
   6-O-2-O-alpha-D-mannosyl-(1-2)-{alpha-D-mannosyl-2-O-((2-aminoethyl)phosphoryl)-(1-2)-alpha-D-mannosyl-(1-6)-2-O-((2-aminoethyl)phosphoryl)-alpha-D-mannosyl-(1-4)-alpha-D-glucosaminyl}-O-inositol-P-ceramide C (C26) [endoplasmic reticulum] + KLMA_40003 [endoplasmic reticulum] → H2O[endoplasmic reticulum] + KLMA_40003_GPI_G6 [endoplasmic reticulum]

1151. KLMA_40003_GPI_G6_OG_EROG_Pmt2p_Pmt5p_Pmt1p_Pmt6p_Pmt4p_Pmt3p_complex ER O-glycosylation (KLMA_40003_OG_EROG_sec_Pmt2p_Pmt5p_Pmt1p_Pmt6p_Pmt4p_Pmt3p_complex)
   2 dolichyl D-mannosyl phosphate [endoplasmic reticulum] + KLMA_40003_GPI_G6 [endoplasmic reticulum] → 2 dolichyl phosphate[endoplasmic reticulum] + KLMA_40003_GPI_G6_OG_M1 [endoplasmic reticulum]

1152. KLMA_40003_GPI_G6_OG_M1_ERNG_NG_OSTC_complex ER N-glycosylation (KLMA_40003_ERNG_NG_sec_OSTC_complex)
   11 Glucose(3)Mannose(9)GlucoseNAc(2)-PP-dolichol [endoplasmic reticulum] + KLMA_40003_GPI_G6_OG_M1 [endoplasmic reticulum] → 11 dolichyl phosphate[endoplasmic reticulum] + KLMA_40003_GPI_G6_OG_M1_G3M9 [endoplasmic reticulum]

1153. KLMA_40003_GPI_G6_OG_M1_ERNG_FLI_NG_Cwh41p_complex ER Glycan trimming I (KLMA_40003_ERNG_FLI_NG_sec_Cwh41p_complex)
   11 H2O[endoplasmic reticulum] + KLMA_40003_GPI_G6_OG_M1_G3M9 [endoplasmic reticulum] → 11 D-glucose[endoplasmic reticulum] + KLMA_40003_GPI_G6_OG_M1_G2M9 [endoplasmic reticulum]

1154. KLMA_40003_GPI_G6_OG_M1_ERNG_FLII_NG_Rot2p_complex ER Glycan trimming II (KLMA_40003_ERNG_FLII_NG_sec_Rot2p_complex)
   11 H2O[endoplasmic reticulum] + KLMA_40003_GPI_G6_OG_M1_G2M9 [endoplasmic reticulum] → 11 D-glucose[endoplasmic reticulum] + KLMA_40003_GPI_G6_OG_M1_G1M9 [endoplasmic reticulum]

1155. KLMA_40003_GPI_G6_OG_M1_ERNG_FLIII_NG_Rot2p_complex ER Glycan trimming III (KLMA_40003_ERNG_FLIII_NG_sec_Rot2p_complex)
   11 H2O[endoplasmic reticulum] + KLMA_40003_GPI_G6_OG_M1_G1M9 [endoplasmic reticulum] → 11 D-glucose[endoplasmic reticulum] + KLMA_40003_GPI_G6_OG_M1_M9 [endoplasmic reticulum]

1156. KLMA_40003_GPI_G6_OG_M1_ERNG_FLIV_NG_Mns1p_complex ER demanosylation I (KLMA_40003_ERNG_FLIV_NG_sec_Mns1p_complex)
   11 H2O[endoplasmic reticulum] + KLMA_40003_GPI_G6_OG_M1_M9 [endoplasmic reticulum] → 11 D-mannose [endoplasmic reticulum] + KLMA_40003_GPI_G6_OG_M1_M8 [endoplasmic reticulum]

1157. KLMA_40003_GPI_G6_OG_M1_M8_COPII_GPI_ERGL1C_sec_Sec12p_Sar1p_Sec23p_Sec24p_Emp24p_Erp1p_Erp2p_Erv25p_Bos1p_Bet1p_complex Pre budding complex forming for GPI-anchored proteins (KLMA_40003_COPII_GPI_ERGL1C_sec_Sec12p_Sar1p_Sec23p_Sec24p_Emp24p_Erp1p_Erp2p_Erv25p_Bos1p_Bet1p_complex)
   H2O[endoplasmic reticulum] + GTP [endoplasmic reticulum] + KLMA_40003_GPI_G6_OG_M1_M8 [endoplasmic reticulum] → H+[endoplasmic reticulum] + GDP [endoplasmic reticulum] + phosphate [endoplasmic reticulum] + KLMA_40003_GPI_G6_OG_M1_M8_GPI_G1_COP [endoplasmic reticulum]